2015_07_30_model (marichards/methanococcus): Purine Conversions
Organism: an organism or community that the file does not name
9 reactions and 6 genes.

1. ATP:inosine 5'-phosphotransferase (rxn00835_c0), EC 2.7.1.73
   ATP + Inosine <-> ADP + IMP  (cytosol)
   Genes: mmp0418

2. IMP:NAD+ oxidoreductase (rxn00834_c0), EC 1.1.1.205
   H2O + NAD + IMP <-> H + NADH + XMP  (cytosol)
   Genes: mmp0133

3. Xanthosine-5'-phosphate:L-glutamine amido-ligase (AMP-forming) (rxn00917_c0), EC 6.3.5.2
   H2O + ATP + L-Glutamine + XMP -> H + PPi + L-Glutamate + AMP + GMP  (cytosol)
   Genes: mmp0894 and mmp1445

4. ATP:inosine 5'-phosphotransferase (rxn00914_c0), EC 2.7.1.73
   ATP + Guanosine <-> ADP + GMP  (cytosol)
   Genes: mmp0418

5. guanylate kinase (GMP:dATP) (rxn09562_c0), EC 2.7.4.8
   dATP + GMP -> dADP + GDP  (cytosol)

6. ATP:nucleoside-diphosphate phosphatransferase (rxn01678_c0), EC 2.7.4.6
   ATP + dUDP <-> ADP + dUTP  (cytosol)
   Genes: mmp0283

7. adenylate kinase (Inorganic triphosphate) (rxn10052_c0), EC 2.7.4.3
   H + AMP + Triphosphate -> ADP + PPi  (cytosol)

8. ATP:adenosine 5'-phosphotransferase (rxn00134_c0), EC 2.7.1.20, 2.7.1.74
   ATP + Adenosine -> ADP + AMP  (cytosol)
   Genes: mmp0418

9. ATP:AMP phosphotransferase (rxn00097_c0), EC 2.7.4.3
   ATP + AMP -> 2 ADP  (cytosol)
   Genes: mmp1031

Genes: mmp0418, mmp0283, mmp0133, mmp0894, mmp1445, mmp1031